One subsystem of HOP92 (SysBioChalmers/EnzymeConstrained_humanModels), a genome-scale metabolic model of Homo sapiens: 55 reactions and 6 genes.

reaction | equation | compartment | EC | gene rule | PMID
Long-Chain-Fatty-Acid Coenzyme A Ligase | AMP + lauroyl-CoA + PPi <-> ATP + CoA + lauric acid | endoplasmic reticulum | 6.2.1.3 | ACSL4 or ACSL3 or SLC27A2 or ACSL1 or ACSL5 | -
Long-Chain-Fatty-Acid Coenzyme A Ligase | AMP + PPi + tridecanoyl-CoA <-> ATP + CoA + tridecylic acid | endoplasmic reticulum | 6.2.1.3 | ACSL4 or ACSL3 or SLC27A2 or ACSL1 or ACSL5 | -
Long-Chain-Fatty-Acid Coenzyme A Ligase | AMP + myristoyl-CoA + PPi <-> ATP + CoA + myristic acid | endoplasmic reticulum | 6.2.1.3 | ACSL4 or ACSL3 or SLC27A2 or ACSL1 or ACSL5 | -
Long-Chain-Fatty-Acid Coenzyme A Ligase | 5-tetradecenoyl-CoA + AMP + PPi <-> ATP + CoA + physeteric acid | endoplasmic reticulum | 6.2.1.3 | ACSL4 or ACSL3 or SLC27A2 or ACSL1 or ACSL5 | -
Long-Chain-Fatty-Acid Coenzyme A Ligase | (9E)-tetradecenoic acid + ATP + CoA <-> (9E)-tetradecenoyl-CoA + AMP + PPi | endoplasmic reticulum | 6.2.1.3 | ACSL4 or ACSL3 or SLC27A2 or ACSL1 or ACSL5 | -
Long-Chain-Fatty-Acid Coenzyme A Ligase | (7Z)-tetradecenoic acid + ATP + CoA <-> (7Z)-tetradecenoyl-CoA + AMP + PPi | endoplasmic reticulum | 6.2.1.3 | ACSL4 or ACSL3 or SLC27A2 or ACSL1 or ACSL5 | -
Long-Chain-Fatty-Acid Coenzyme A Ligase | AMP + pentadecanoyl-CoA + PPi <-> ATP + CoA + pentadecylic acid | endoplasmic reticulum | 6.2.1.3 | ACSL4 or ACSL3 or SLC27A2 or ACSL1 or ACSL5 | -
HMR_2949 | AMP + palmitoyl-CoA + PPi <-> ATP + CoA + palmitate | endoplasmic reticulum | 6.2.1.3 | ACSL4 or ACSL3 or SLC27A2 or ACSL1 or ACSL5 | 8584017, 10548543, 17379924, 17681178
Long-Chain-Fatty-Acid Coenzyme A Ligase | 7-hexadecenoyl-CoA + AMP + PPi <-> 7-palmitoleic acid + ATP + CoA | endoplasmic reticulum | 6.2.1.3 | ACSL4 or ACSL3 or SLC27A2 or ACSL1 or ACSL5 | -
HMR_2952 | AMP + palmitoleoyl-CoA + PPi <-> ATP + CoA + palmitolate | endoplasmic reticulum | 6.2.1.3 | ACSL4 or ACSL3 or SLC27A2 or ACSL1 or ACSL5 | 8584017, 9784915, 10479480
Long-Chain-Fatty-Acid Coenzyme A Ligase | AMP + heptadecanoyl-CoA + PPi <-> ATP + CoA + margaric acid | endoplasmic reticulum | 6.2.1.3 | ACSL4 or ACSL3 or SLC27A2 or ACSL1 or ACSL5 | -
Long-Chain-Fatty-Acid Coenzyme A Ligase | (10Z)-heptadecenoic acid + ATP + CoA <-> (10Z)-heptadecenoyl-CoA + AMP + PPi | endoplasmic reticulum | 6.2.1.3 | ACSL4 or ACSL3 or SLC27A2 or ACSL1 or ACSL5 | -
Long-Chain-Fatty-Acid Coenzyme A Ligase | 9-heptadecenoyl-CoA + AMP + PPi <-> 9-heptadecylenic acid + ATP + CoA | endoplasmic reticulum | 6.2.1.3 | ACSL4 or ACSL3 or SLC27A2 or ACSL1 or ACSL5 | -
Long-Chain-Fatty-Acid Coenzyme A Ligase | AMP + PPi + stearoyl-CoA <-> ATP + CoA + stearate | endoplasmic reticulum | 6.2.1.3 | ACSL4 or ACOT2 or ACSL3 or SLC27A2 or ACSL1 or ACSL5 | 8584017
HMR_2959 | ATP + CoA + oleate -> AMP + oleoyl-CoA + PPi | endoplasmic reticulum | 6.2.1.3 | ACSL4 or ACSL3 or SLC27A2 or ACSL1 or ACSL5 | 8584017
Long-Chain-Fatty-Acid Coenzyme A Ligase | (9E)-octadecenoyl-CoA + AMP + PPi <-> ATP + CoA + elaidate | endoplasmic reticulum | 6.2.1.3 | ACSL4 or ACSL3 or SLC27A2 or ACSL1 or ACSL5 | -
Long-Chain-Fatty-Acid Coenzyme A Ligase | (13Z)-octadecenoic acid + ATP + CoA <-> (13Z)-octadecenoyl-CoA + AMP + PPi | endoplasmic reticulum | 6.2.1.3 | ACSL4 or ACSL3 or SLC27A2 or ACSL1 or ACSL5 | -
Long-Chain-Fatty-Acid Coenzyme A Ligase | AMP + cis-vaccenoyl-CoA + PPi <-> ATP + cis-vaccenic acid + CoA | endoplasmic reticulum | 6.2.1.3 | ACSL4 or ACSL3 or SLC27A2 or ACSL1 or ACSL5 | -
Long-Chain-Fatty-Acid Coenzyme A Ligase | (6Z,9Z)-octadecadienoic acid + ATP + CoA <-> (6Z,9Z)-octadecadienoyl-CoA + AMP + PPi | endoplasmic reticulum | 6.2.1.3 | ACSL4 or ACSL3 or SLC27A2 or ACSL1 or ACSL5 | -
Long-Chain-Fatty-Acid Coenzyme A Ligase | AMP + nonadecanoyl-CoA + PPi <-> ATP + CoA + nonadecylic acid | endoplasmic reticulum | 6.2.1.3 | ACSL4 or ACSL3 or SLC27A2 or ACSL1 or ACSL5 | -
Long-Chain-Fatty-Acid Coenzyme A Ligase | AMP + eicosanoyl-CoA + PPi <-> ATP + CoA + eicosanoate | endoplasmic reticulum | 6.2.1.3 | ACSL4 or ACSL3 or SLC27A2 or ACSL1 or ACSL5 | -
Long-Chain-Fatty-Acid Coenzyme A Ligase | (11Z)-eicosenoyl-CoA + AMP + PPi <-> ATP + cis-gondoic acid + CoA | endoplasmic reticulum | 6.2.1.3 | ACSL4 or ACSL3 or SLC27A2 or ACSL1 or ACSL5 | -
Long-Chain-Fatty-Acid Coenzyme A Ligase | (13Z)-eicosenoic acid + ATP + CoA <-> (13Z)-eicosenoyl-CoA + AMP + PPi | endoplasmic reticulum | 6.2.1.3 | ACSL4 or ACSL3 or SLC27A2 or ACSL1 or ACSL5 | -
Long-Chain-Fatty-Acid Coenzyme A Ligase | 9-eicosenoic acid + ATP + CoA <-> 9-eicosenoyl-CoA + AMP + PPi | endoplasmic reticulum | 6.2.1.3 | ACSL4 or ACSL3 or SLC27A2 or ACSL1 or ACSL5 | -
Long-Chain-Fatty-Acid Coenzyme A Ligase | (8Z,11Z)-eicosadienoyl-CoA + AMP + PPi <-> 8,11-eicosadienoic acid + ATP + CoA | endoplasmic reticulum | 6.2.1.3 | ACSL4 or ACSL3 or SLC27A2 or ACSL1 or ACSL5 | -
Long-Chain-Fatty-Acid Coenzyme A Ligase | (5Z,8Z,11Z)-eicosatrienoyl-CoA + AMP + PPi <-> ATP + CoA + mead acid | endoplasmic reticulum | 6.2.1.3 | ACSL4 or ACSL3 or SLC27A2 or ACSL1 or ACSL5 | -
Long-Chain-Fatty-Acid Coenzyme A Ligase | AMP + heneicosanoyl-CoA + PPi <-> ATP + CoA + henicosanoic acid | endoplasmic reticulum | 6.2.1.3 | ACSL4 or ACSL3 or SLC27A2 or ACSL1 or ACSL5 | -
Long-Chain-Fatty-Acid Coenzyme A Ligase | AMP + docosanoyl-CoA + PPi <-> ATP + behenic acid + CoA | endoplasmic reticulum | 6.2.1.3 | ACSL4 or ACSL3 or SLC27A2 or ACSL1 or ACSL5 | -
Long-Chain-Fatty-Acid Coenzyme A Ligase | (13Z)-docosenoyl-CoA + AMP + PPi <-> ATP + cis-erucic acid + CoA | endoplasmic reticulum | 6.2.1.3 | ACSL4 or ACSL3 or SLC27A2 or ACSL1 or ACSL5 | -
Long-Chain-Fatty-Acid Coenzyme A Ligase | (11Z)-docosenoyl-CoA + AMP + PPi <-> ATP + cis-cetoleic acid + CoA | endoplasmic reticulum | 6.2.1.3 | ACSL4 or ACSL3 or SLC27A2 or ACSL1 or ACSL5 | -
Long-Chain-Fatty-Acid Coenzyme A Ligase | AMP + PPi + tricosanoyl-CoA <-> ATP + CoA + tricosanoic acid | endoplasmic reticulum | 6.2.1.3 | ACSL4 or ACSL3 or SLC27A2 or ACSL1 or ACSL5 | -
Long-Chain-Fatty-Acid Coenzyme A Ligase | AMP + PPi + tetracosanoyl-CoA <-> ATP + CoA + lignocerate | endoplasmic reticulum | 6.2.1.3 | ACSL4 or ACSL3 or SLC27A2 or ACSL1 or ACSL5 | -
Long-Chain-Fatty-Acid Coenzyme A Ligase | (15Z)-tetracosenoyl-CoA + AMP + PPi <-> ATP + CoA + nervonic acid | endoplasmic reticulum | 6.2.1.3 | ACSL4 or ACSL3 or SLC27A2 or ACSL1 or ACSL5 | -
Long-Chain-Fatty-Acid Coenzyme A Ligase | AMP + hexacosanoyl-CoA + PPi <-> ATP + cerotic acid + CoA | endoplasmic reticulum | 6.2.1.3 | ACSL4 or ACSL3 or SLC27A2 or ACSL1 or ACSL5 | -
Long-Chain-Fatty-Acid Coenzyme A Ligase | AMP + hexacosenoyl-CoA + PPi <-> ATP + CoA + ximenic acid | endoplasmic reticulum | 6.2.1.3 | ACSL4 or ACSL3 or SLC27A2 or ACSL1 or ACSL5 | -
HMR_2981 | AMP + linolenoyl-CoA + PPi <-> ATP + CoA + linolenate | endoplasmic reticulum | 6.2.1.3 | ACSL4 or ACSL3 or SLC27A2 or ACSL1 or ACSL5 | -
Long-Chain-Fatty-Acid Coenzyme A Ligase | (6Z,9Z,12Z,15Z)-octadecatetraenoyl-CoA + AMP + PPi <-> ATP + CoA + stearidonic acid | endoplasmic reticulum | 6.2.1.3 | ACSL4 or ACSL3 or SLC27A2 or ACSL1 or ACSL5 | -
Long-Chain-Fatty-Acid Coenzyme A Ligase | (8Z,11Z,14Z,17Z)-eicosatetraenoyl-CoA + AMP + PPi <-> ATP + CoA + omega-3-arachidonic acid | endoplasmic reticulum | 6.2.1.3 | ACSL4 or ACSL3 or SLC27A2 or ACSL1 or ACSL5 | -
HMR_2984 | (5Z,8Z,11Z,14Z,17Z)-eicosapentaenoyl-CoA + AMP + PPi <-> ATP + CoA + EPA | endoplasmic reticulum | 6.2.1.3 | ACSL4 or ACSL3 or SLC27A2 or ACSL1 or ACSL5 | 10479480, 9784915
Long-Chain-Fatty-Acid Coenzyme A Ligase | (7Z,10Z,13Z,16Z,19Z)-docosapentaenoyl-CoA + AMP + PPi <-> ATP + CoA + DPA | endoplasmic reticulum | 6.2.1.3 | ACSL4 or ACSL3 or SLC27A2 or ACSL1 or ACSL5 | -
Long-Chain-Fatty-Acid Coenzyme A Ligase | (9Z,12Z,15Z,18Z,21Z)-TPA + ATP + CoA <-> (9Z,12Z,15Z,18Z,21Z)-tetracosapentaenoyl-CoA + AMP + PPi | endoplasmic reticulum | 6.2.1.3 | ACSL4 or ACSL3 or SLC27A2 or ACSL1 or ACSL5 | -
HMR_2987 | (6Z,9Z,12Z,15Z,18Z,21Z)-THA + ATP + CoA <-> (6Z,9Z,12Z,15Z,18Z,21Z)-tetracosahexaenoyl-CoA + AMP + PPi | endoplasmic reticulum | 6.2.1.3 | ACSL4 or ACSL3 or SLC27A2 or ACSL1 or ACSL5 | 9784915
Long-Chain-Fatty-Acid Coenzyme A Ligase | (4Z,7Z,10Z,13Z,16Z,19Z)-docosahexaenoyl-CoA + AMP + PPi <-> ATP + CoA + DHA | endoplasmic reticulum | 6.2.1.3 | ACSL4 or ACSL3 or SLC27A2 or ACSL1 or ACSL5 | -
Long-Chain-Fatty-Acid Coenzyme A Ligase | (11Z,14Z,17Z)-eicosatrienoic acid + ATP + CoA <-> (11Z,14Z,17Z)-eicosatrienoyl-CoA + AMP + PPi | endoplasmic reticulum | 6.2.1.3 | ACSL4 or ACSL3 or SLC27A2 or ACSL1 or ACSL5 | -
Long-Chain-Fatty-Acid Coenzyme A Ligase | 13,16,19-docosatrienoic acid + ATP + CoA <-> 13,16,19-docosatrienoyl-CoA + AMP + PPi | endoplasmic reticulum | 6.2.1.3 | ACSL4 or ACSL3 or SLC27A2 or ACSL1 or ACSL5 | -
HMR_2991 | AMP + linoleoyl-CoA + PPi <-> ATP + CoA + linoleate | endoplasmic reticulum | 6.2.1.3 | ACSL4 or ACSL3 or SLC27A2 or ACSL1 or ACSL5 | 8584017
HMR_2992 | AMP + gamma-linolenoyl-CoA + PPi <-> ATP + CoA + gamma-linolenate | endoplasmic reticulum | 6.2.1.3 | ACSL4 or ACSL3 or SLC27A2 or ACSL1 or ACSL5 | 8584017
Long-Chain-Fatty-Acid Coenzyme A Ligase | AMP + dihomo-gamma-linolenoyl-CoA + PPi <-> ATP + CoA + dihomo-gamma-linolenate | endoplasmic reticulum | 6.2.1.3 | ACSL4 or ACSL3 or SLC27A2 or ACSL1 or ACSL5 | -
HMR_2996 | AMP + arachidonyl-CoA + PPi <-> arachidonate + ATP + CoA | endoplasmic reticulum | 6.2.1.3 | ACSL4 or ACSL3 or SLC27A2 or ACSL1 or ACSL5 | 8584017, 12525535, 11889465
Long-Chain-Fatty-Acid Coenzyme A Ligase | (7Z,10Z,13Z,16Z)-docosatetraenoyl-CoA + AMP + PPi <-> adrenic acid + ATP + CoA | endoplasmic reticulum | 6.2.1.3 | ACSL4 or ACSL3 or SLC27A2 or ACSL1 or ACSL5 | -
Long-Chain-Fatty-Acid Coenzyme A Ligase | (9Z,12Z,15Z,18Z)-TTA + ATP + CoA <-> (9Z,12Z,15Z,18Z)-tetracosatetraenoyl-CoA + AMP + PPi | endoplasmic reticulum | 6.2.1.3 | ACSL4 or ACSL3 or SLC27A2 or ACSL1 or ACSL5 | -
HMR_3000 | (6Z,9Z,12Z,15Z,18Z)-TPA + ATP + CoA <-> (6Z,9Z,12Z,15Z,18Z)-tetracosapentaenoyl-CoA + AMP + PPi | endoplasmic reticulum | 6.2.1.3 | ACSL4 or ACSL3 or SLC27A2 or ACSL1 or ACSL5 | 10479480, 9784915
Long-Chain-Fatty-Acid Coenzyme A Ligase | (4Z,7Z,10Z,13Z,16Z)-DPA + ATP + CoA <-> (4Z,7Z,10Z,13Z,16Z)-docosapentaenoyl-CoA + AMP + PPi | endoplasmic reticulum | 6.2.1.3 | ACSL4 or ACSL3 or SLC27A2 or ACSL1 or ACSL5 | -
Long-Chain-Fatty-Acid Coenzyme A Ligase | (11Z,14Z)-eicosadienoic acid + ATP + CoA <-> (11Z,14Z)-eicosadienoyl-CoA + AMP + PPi | endoplasmic reticulum | 6.2.1.3 | ACSL4 or ACSL3 or SLC27A2 or ACSL1 or ACSL5 | -
Long-Chain-Fatty-Acid Coenzyme A Ligase | (13Z,16Z)-docosadienoic acid + ATP + CoA <-> (13Z,16Z)-docosadienoyl-CoA + AMP + PPi | endoplasmic reticulum | 6.2.1.3 | ACSL4 or ACSL3 or SLC27A2 or ACSL1 or ACSL5 | -

Subsystem: Fatty acid activation (endoplasmic reticular)